A KEGG organism pathway
Organism: Porphyrobacter sp. CACIAM 03H1 (Prokaryotes > Bacteria > Alphaproteobacteria > Porphyrobacter)
Genes are placed on KEGG's reference pathway by orthology. The organism may not use every step.
Only part of this genome's gene assignments is listed here.

Reactions
alpha,alpha'-Trehalose 6-phosphate => alpha,alpha-Trehalose. alpha,alpha'-Trehalose 6-phosphate + H2O <=> alpha,alpha-Trehalose + Orthophosphate (R02778, EC 3.1.3.12). Catalysed by trehalose 6-phosphate phosphatase: otsB (CBR61_16080).
Maltose => D-Glucose. Maltose + H2O <=> 2 D-Glucose (R00028, EC 3.2.1.20). Catalysed by alpha-glucosidase: CBR61_15080.
Sucrose => D-Glucose + D-Fructose. Sucrose + H2O <=> D-Fructose + D-Glucose (R00801, EC 3.2.1.20). Catalysed by alpha-glucosidase: CBR61_15080.

The pathway described above: Starch and sucrose metabolism - Porphyrobacter sp. CACIAM 03H1
KEGG pathway porc00500
Class: Metabolism > Carbohydrate metabolism
